One subsystem of Lactobacillus paracasei strain DmW_181 (Tjmoutinho/Lactobacillus), a genome-scale metabolic model of Lacticaseibacillus paracasei: 8 reactions and 11 genes.
The model file names no subsystems; reactions are grouped by the subsystem or pathway that their identifiers have in BiGG, VMH, KEGG or MetaCyc, so a group may be only a fragment of its pathway.

1. (S)-2-Methyl-3-oxopropanoyl-CoA:pyruvate carboxyltransferase, EC 2.1.3.1
   Pyruvate + D-methylmalonyl-CoA <-> Oxaloacetate + Propionyl-CoA  (cytosol)
   Genes: 1597__SBML_DOTpSBML_DOT__peg_._1092

2. Malonyl-CoA:pyruvate carboxytransferase, EC 2.1.3.1
   Pyruvate + Malonyl-CoA <-> Acetyl-CoA + Oxaloacetate  (cytosol)
   Genes: 1597__SBML_DOTpSBML_DOT__peg_._1092

3. propanoyl-CoA:formate C-propanoyltransferase, EC 2.3.1.-, 2.3.1.54
   CoA + 2-Oxobutyrate <-> Formate + Propionyl-CoA  (cytosol)
   Genes: 1597__SBML_DOTpSBML_DOT__peg_._1042

4. propanoyl-CoA:phosphate propanoyltransferase, EC 2.3.1.-, 2.3.1.222, 2.3.1.8
   Phosphate + Propionyl-CoA <-> CoA + Propionyl phosphate  (cytosol)
   Genes: 1597__SBML_DOTpSBML_DOT__peg_._2810

5. ATP:propanoate phosphotransferase, EC 2.7.2.1, 2.7.2.15
   ATP + Propionate <-> ADP + Propionyl phosphate  (cytosol)
   Genes: 1597__SBML_DOTpSBML_DOT__peg_._2139 or 1597__SBML_DOTpSBML_DOT__peg_._2265

6. 3-oxopropanoate:NADP+ oxidoreductase (CoA-malonylating), EC 1.2.1.-, 1.2.1.18, 1.2.1.75
   NADP + CoA + 3-Oxopropanoate <-> NADPH + H+ + Malonyl-CoA  (cytosol)
   Genes: 1597__SBML_DOTpSBML_DOT__peg_._1479

7. (S)-Methylmalonyl-CoA hydrolase, EC 3.1.2.17
   H2O + D-methylmalonyl-CoA <-> CoA + H+ + Methylmalonate  (cytosol)
   Genes: 1597__SBML_DOTpSBML_DOT__peg_._3459

8. 2-Hydroxybutyrate:NAD+ oxidoreductase, EC 1.1.1.27
   NAD + 2-Hydroxybutyrate <-> NADH + H+ + 2-Oxobutyrate  (cytosol)
   Genes: 1597__SBML_DOTpSBML_DOT__peg_._329 or 1597__SBML_DOTpSBML_DOT__peg_._551 or 1597__SBML_DOTpSBML_DOT__peg_._614 or 1597__SBML_DOTpSBML_DOT__peg_._947

Subsystem: Propanoate metabolism